bsubtilis (hollowjellyfish0405/GEM-Analysis-gapseq-AlphaGEM-Zebrafish): glucosinolate biosynthesis from phenylalanine
Organism: an organism or community that the file does not name
7 reactions and 4 genes.

- H2O + L-Cysteine -> H+ + Pyruvate + NH3 + H2S in the cytosol. L-Cysteine hydrogen-sulfide-lyase (deaminating; pyruvate-forming) (EC 4.4.1.1, 4.2.1.15), encoded by sp_O05394_O05394 or sp_O31631_O31631 or sp_O31632_O31632 or sp_Q08432_Q08432. KEGG R00782; MetaNetX MNXR96994.
- H2O + L-Cystine <-> Pyruvate + NH3 + Thiocysteine in the cytosol. L-Cystine L-Cysteine-lyase (deaminating) (EC 4.4.1.1, 4.2.1.15), encoded by sp_O05394_O05394 or sp_O31631_O31631 or sp_O31632_O31632 or sp_Q08432_Q08432. KEGG R02408; MetaNetX MNXR96943.
- H2O + Cystathionine -> Pyruvate + NH3 + Homocysteine in the cytosol. Cystathionine L-homocysteine-lyase (deaminating) (EC 4.4.1.13, 4.4.1.6, 4.4.1.8), encoded by sp_O05394_O05394 or sp_O31631_O31631 or sp_O31632_O31632 or sp_Q08432_Q08432.
- H2O + Selenocystathionine -> Pyruvate + NH3 + Selenohomocysteine in the cytosol. Selenocystathionine L-homocysteine-lyase (deaminating) (EC 4.4.1.13, 4.4.1.6, 4.4.1.8), encoded by sp_O05394_O05394 or sp_O31631_O31631 or sp_O31632_O31632 or sp_Q08432_Q08432. KEGG R04941; MetaNetX MNXR104316.
- H2O + H+ + S-Alkyl-L-cysteine -> Pyruvate + NH3 + Alkyl thiol in the cytosol. S-Alkyl-L-cysteine alkylthiol-lyase (deaminating) (EC 4.4.1.13, 4.4.1.6, 4.4.1.8), encoded by sp_O05394_O05394 or sp_O31631_O31631 or sp_O31632_O31632 or sp_Q08432_Q08432. KEGG R02953; MetaNetX MNXR107849.
- H2O + H+ + S-Aryl-L-cysteine -> Pyruvate + NH3 + RSH in the cytosol. RS-CH2-CH(NH3+)COO- thiol-lyase (deaminating) (EC 4.4.1.13, 4.4.1.6, 4.4.1.8), encoded by sp_O05394_O05394 or sp_O31631_O31631 or sp_O31632_O31632 or sp_Q08432_Q08432. KEGG R03528; MetaNetX MNXR108231.
- H2O + (2R)-2-azaniumyl-4-{[(2R)-2-azaniumyl-2-carboxylatoethyl]sulfanyl}butanoate -> Pyruvate + NH3 + Homocysteine in the cytosol. L-cystathionine L-homocysteine-lyase (deaminating; pyruvate-forming) (EC 4.4.1.13, 4.4.1.6, 4.4.1.8), encoded by sp_O05394_O05394 or sp_O31631_O31631 or sp_O31632_O31632 or sp_Q08432_Q08432.